Selenocompound metabolism in Alteromonas macleodii (strain Black Sea 11)
Subsystem of Path2Models BMID000000142453, a genome-scale metabolic model of Alteromonas macleodii (strain Black Sea 11). It holds 8 reactions and 8 genes.
The model assigns no subsystems; reactions are grouped by the KEGG pathway of their KEGG reaction, so a group may be only a fragment of its pathway. Arrows are two-way because the pipeline did not curate directions.

- 2 H(+) + 3 H2O + 3 NADP(+) + hydrogen selenide <=> 5 H(+) + selenous acid + 3 NADPH in the intracellular. Hydrogen selenide:NADP+ oxidoreductase (EC 1.8.1.2, 1.8.1.9), encoded by AMBLS11_08395. KEGG R03596.
- H(+) + L-alanine zwitterion + an oxidized electron acceptor + hydrogen selenide <=> AH2 + L-selenocysteine zwitterion in the intracellular. L-selenocysteine selenide-lyase (L-alanine-forming) (EC 4.4.1.16), encoded by AMBLS11_12900. KEGG R03599.
- 2 H(+) + selenic acid + ATP <=> 2 H(+) + diphosphate(3-) + adenosine 5'-phosphoselenate in the intracellular. ATP:selenate adenylyltransferase (EC 2.7.7.4), encoded by AMBLS11_05785 or AMBLS11_05800. KEGG R04929.
- diphosphate(3-) + AMP + Sem-tRNA(Met) <=> L-selenomethionine + ATP + tRNA(Met) in the intracellular. Selenomethionine:tRNAMet ligase (AMP-forming) (EC 6.1.1.10), encoded by AMBLS11_11325. KEGG R04773.
- 5 H(+) + L-selenomethionine + tetrahydropteroyltri-L-glutamate(4-) <=> 5 H(+) + selenohomocysteine + 5-methyltetrahydropteroyltri-L-glutamate(4-) in the intracellular. 5-methyltetrahydropteroyltri-L-glutamate:L-selenohomocysteine Se-methyltransferase (EC 2.1.1.13, 2.1.1.14), encoded by AMBLS11_05105 or AMBLS11_10750. KEGG R09365.
- 2 H(+) + NH4(+) + pyruvate + selenohomocysteine <=> 2 H(+) + L-selenocystathionine + H2O in the intracellular. Selenocystathionine L-homocysteine-lyase (deaminating) (EC 4.4.1.8), encoded by AMBLS11_14820. KEGG R04941.
- H2O + Se-methyl-L-selenocysteine zwitterion <=> NH4(+) + pyruvate + methylselenol in the intracellular. Se-methyl-L-selenocysteine methaneselenol-lyase (deaminating; pyruvate-forming) (EC 4.4.1.16), encoded by AMBLS11_12900. KEGG R09366.
- 2 H2O + 2 NADP(+) + methylselenol <=> 2 H(+) + Methylselenic acid + 2 NADPH in the intracellular. methaneselenol:NADP+ oxidoreductase (EC 1.8.1.9), encoded by AMBLS11_08395. KEGG R09372.

Genes: AMBLS11_08395, AMBLS11_11325, AMBLS11_12900, AMBLS11_05785, AMBLS11_05800, AMBLS11_14820, AMBLS11_05105, AMBLS11_10750